Cardiolipin Biosynthesis CL(20:2(11Z,14Z)/16:0/18:1(9Z)/22:5(4Z,7Z,10Z,13Z,16Z)) (SMP0661210)

Organism: Rattus norvegicus
Category: Metabolite Pathway / Metabolic
Propagated by homology from SMP0220677

Summary
Cardiolipin (CL) is an important component of the inner mitochondrial membrane where it constitutes about 20% of the total lipid composition. It is essential for the optimal function of numerous enzymes that are involved in mitochondrial energy metabolism (Wikipedia). Cardiolipin biosynthesis occurs mainly in the mitochondria, but there also exists an alternative synthesis route for CDP-diacylglycerol that takes place in the endoplasmic reticulum. This second route may supplement this pathway. All membrane-localized enzymes are coloured dark green in the image. First, dihydroxyacetone phosphate (or glycerone phosphate) from glycolysis is used by the cytosolic enzyme glycerol-3-phosphate dehydrogenase [NAD(+)] to synthesize sn-glycerol 3-phosphate. Second, the mitochondrial outer membrane enzyme glycerol-3-phosphate acyltransferase esterifies an acyl-group to the sn-1 position of sn-glycerol 3-phosphate to form 1-acyl-sn-glycerol 3-phosphate (lysophosphatidic acid or LPA). Third, the enzyme 1-acyl-sn-glycerol-3-phosphate acyltransferase converts LPA into phosphatidic acid (PA or 1,2-diacyl-sn-glycerol 3-phosphate) by esterifying an acyl-group to the sn-2 position of the glycerol backbone. PA is then transferred to the inner mitochondrial membrane to continue cardiolipin synthesis. Fourth, magnesium-dependent phosphatidate cytidylyltransferase catalyzes the conversion of PA into CDP-diacylglycerol. Fifth, CDP-diacylglycerol--glycerol-3-phosphate 3-phosphatidyltransferase synthesizes phosphatidylglycerophosphate (PGP). Sixth, phosphatidylglycerophosphatase and protein-tyrosine phosphatase dephosphorylates PGP to form phosphatidylglycerol (PG). Last, cardiolipin synthase catalyzes the synthesis of cardiolipin by transferring a phosphatidyl group from a second CDP-diacylglycerol to PG. It requires a divalent metal cation cofactor.

References
PMID 15057822, PMID 22673903, PMID 15489334, PMID 15632090